Tryptophan metabolism in Secundilactobacillus collinoides
Subsystem of Lactobacillus collinoides strain 237 (Tjmoutinho/Lactobacillus), a genome-scale metabolic model of Secundilactobacillus collinoides. It holds 3 reactions and 2 genes.
The model file names no subsystems; reactions are grouped by the subsystem or pathway that their identifiers have in BiGG, VMH, KEGG or MetaCyc, so a group may be only a fragment of its pathway.

1. rxn03366, EC 1.2.1.-
   H2O + NADP + 5-(2'-Formylethyl)-4,6-dihydroxypicolinate <-> NADPH + 2 H+ + 5-(2'-Carboxyethyl)-4,6-dihydroxypicolinate  (cytosol)
   Genes: 33960_._6_._peg_._207

2. rxn03365, EC 1.2.1.-
   H2O + NAD + 5-(2'-Formylethyl)-4,6-dihydroxypicolinate <-> NADH + 2 H+ + 5-(2'-Carboxyethyl)-4,6-dihydroxypicolinate  (cytosol)
   Genes: 33960_._6_._peg_._207

3. Indole-3-acetamide amidohydrolase, EC 3.5.1.4
   H2O + Indole-3-acetamide -> NH3 + Indoleacetate  (cytosol)
   Genes: 33960_._6_._peg_._557